Organism: Saccharomyces cerevisiae S288C
Source: YMDB

Proteins
Phosphatidylethanolamine N-methyltransferase (PEM1, YGR157W, P05374); Methylene-fatty-acyl-phospholipid synthase (OPI3, YJR073C, P05375)

Metabolites
S-Adenosylhomocysteine; S-Adenosylmethionine; S-Adenosyl-L-methionine; hydron; PC(18:0/18:0); PE-NMe2(18:0/18:0); PE-NMe(18:0/18:0); PE(18:0/18:0)

Reactions of these enzymes among the pathway's metabolites
1. PE(18:0/18:0) + S-Adenosyl-L-methionine => PE-NMe(18:0/18:0) + hydron + S-Adenosylhomocysteine; enzyme: Phosphatidylethanolamine N-methyltransferase (PEM1)
2. PE-NMe(18:0/18:0) + S-Adenosylmethionine => PE-NMe2(18:0/18:0) + S-Adenosylhomocysteine + Hydrogen Ion; enzyme: Methylene-fatty-acyl-phospholipid synthase (OPI3)
3. PE-NMe2(18:0/18:0) + S-Adenosylmethionine => S-Adenosylhomocysteine + Hydrogen Ion + PC(18:0/18:0); enzyme: Methylene-fatty-acyl-phospholipid synthase (OPI3)
4. PE(18:0/18:0) + S-Adenosylmethionine => PE-NMe(18:0/18:0) + Hydrogen Ion + S-Adenosylhomocysteine; enzyme: Phosphatidylethanolamine N-methyltransferase (PEM1)

Pathway: Phosphatidylcholine biosynthesis PC(18:0/18:0) (PW002960)